One subsystem of bin7.mdl (vicru93/Community-scale-metabolic-modelling-in-AD), a genome-scale metabolic model of an organism or community that the file does not name: 29 reactions and 22 genes.
The model file names no subsystems; reactions are grouped by the subsystem or pathway that their identifiers have in BiGG, VMH, KEGG or MetaCyc, so a group may be only a fragment of its pathway.

reaction | equation | compartment | EC | gene rule | PMID
biotin-carboxyl-carrier-protein:carbon-dioxide ligase (ADP-forming) | ATP + H2CO3 + Holo-[carboxylase] -> ADP + Phosphate + H+ + Carboxybiotin-carboxyl-carrier protein | cytosol | 6.3.4.14 | bin7.fa_assembly.RAST.CDS.1553 | -
Dodecanoyl-[acyl-carrier protein]:malonyl-CoA C-acyltransferase(decarboxylating, oxoacyl- and enoyl-reducing) | NADH + 2 H+ + (2E)-Dodecenoyl-[acp] -> NAD + Dodecanoyl-ACP | cytosol | 2.3.1.86, 1.3.1.9 | bin7.fa_assembly.RAST.CDS.884 | -
dodecanoyl-[acyl-carrier-protein]:malonyl-[acyl-carrier-protein] C-acyltransferase (decarboxylating) | Dodecanoyl-ACP + Malonyl-acyl-carrierprotein- -> CO2 + 3-oxotetradecanoyl-acp + ACP | cytosol | 2.3.1.85, 2.3.1.86, 2.3.1.179, 2.3.1.180, 2.3.1.41 | (bin7.fa_assembly.RAST.CDS.886 and bin7.fa_assembly.RAST.CDS.886_mRNA) or (bin7.fa_assembly.RAST.CDS.1757_mRNA and bin7.fa_assembly.RAST.CDS.1757) | -
(3R)-3-Hydroxytetradecanoyl-[acyl-carrier-protein]:NADP+ oxidoreductase | NADP + HMA <-> NADPH + 3-oxotetradecanoyl-acp | cytosol | 2.3.1.85, 2.3.1.86, 1.1.1.100 | (bin7.fa_assembly.RAST.CDS.656_mRNA and bin7.fa_assembly.RAST.CDS.1784_mRNA and bin7.fa_assembly.RAST.CDS.1784 and bin7.fa_assembly.RAST.CDS.656) or bin7.fa_assembly.RAST.CDS.1758 | -
[Acyl-carrier-protein] acetyltransferase | CoA + H+ + hexadecanoyl-acp <-> Palmitoyl-CoA + ACP | cytosol | - | bin7.fa_assembly.RAST.CDS.883_mRNA and bin7.fa_assembly.RAST.CDS.883 | -
Malonyl-CoA:[acyl-carrier-protein] S-malonyltransferase | H+ + Malonyl-CoA + ACP <-> CoA + Malonyl-acyl-carrierprotein- | cytosol | 2.3.1.85, 2.3.1.86, 2.3.1.39 | bin7.fa_assembly.RAST.CDS.883_mRNA and bin7.fa_assembly.RAST.CDS.1778_mRNA and bin7.fa_assembly.RAST.CDS.883 and bin7.fa_assembly.RAST.CDS.515 and bin7.fa_assembly.RAST.CDS.1778 and bin7.fa_assembly.RAST.CDS.515_mRNA | -
butyryl-[acyl-carrier protein]:malonyl-[acyl-carrier-protein] C-acyltransferase (decarboxylating) | Butyryl-ACP + Malonyl-acyl-carrierprotein- -> CO2 + 3-Oxohexanoyl-[acp] + ACP | cytosol | 2.3.1.85, 2.3.1.86, 2.3.1.179, 2.3.1.180, 2.3.1.41 | (bin7.fa_assembly.RAST.CDS.886 and bin7.fa_assembly.RAST.CDS.886_mRNA) or (bin7.fa_assembly.RAST.CDS.1757_mRNA and bin7.fa_assembly.RAST.CDS.1757) | -
(3R)-3-Hydroxyhexanoyl-[acyl-carrier-protein]:NADP+ oxidoreductase | NADP + D-3-Hydroxyhexanoyl-[acp] <-> NADPH + 3-Oxohexanoyl-[acp] | cytosol | 2.3.1.85, 2.3.1.86, 1.1.1.100 | (bin7.fa_assembly.RAST.CDS.656_mRNA and bin7.fa_assembly.RAST.CDS.1784_mRNA and bin7.fa_assembly.RAST.CDS.1784 and bin7.fa_assembly.RAST.CDS.656) or bin7.fa_assembly.RAST.CDS.1758 | -
acetyl-CoA:[acyl-carrier-protein] S-acetyltransferase | Acetyl-CoA + ACP <-> CoA + Acetyl-ACP | cytosol | 2.3.1.85, 2.3.1.86, 2.3.1.179, 2.3.1.180, 2.3.1.38 | bin7.fa_assembly.RAST.CDS.515 and bin7.fa_assembly.RAST.CDS.1778_mRNA and bin7.fa_assembly.RAST.CDS.1778 and bin7.fa_assembly.RAST.CDS.515_mRNA | -
Acyl-[acyl-carrier-protein]:malonyl-[acyl-carrier-protein] C-acyltransferase (decarboxylating) | Malonyl-acyl-carrierprotein- + Acetyl-ACP -> CO2 + Acetoacetyl-ACP + ACP | cytosol | 2.3.1.85, 2.3.1.86, 2.3.1.179, 2.3.1.180, 2.3.1.41 | (bin7.fa_assembly.RAST.CDS.886 and bin7.fa_assembly.RAST.CDS.886_mRNA) or (bin7.fa_assembly.RAST.CDS.1757_mRNA and bin7.fa_assembly.RAST.CDS.1757) | -
(3R)-3-Hydroxybutanoyl-[acyl-carrier protein]:NADP+ oxidoreductase | NADP + (R)-3-Hydroxybutanoyl-[acyl-carrier protein] <-> NADPH + Acetoacetyl-ACP | cytosol | 2.3.1.85, 2.3.1.86, 1.1.1.100 | (bin7.fa_assembly.RAST.CDS.656_mRNA and bin7.fa_assembly.RAST.CDS.1784_mRNA and bin7.fa_assembly.RAST.CDS.1784 and bin7.fa_assembly.RAST.CDS.656) or bin7.fa_assembly.RAST.CDS.1758 | -
hexanoyl-[acyl-carrier protein]:malonyl-[acyl-carrier-protein] C-acyltransferase (decarboxylating) | H+ + Hexanoyl-ACP + Malonyl-acyl-carrierprotein- -> CO2 + 3-oxooctanoyl-acp + ACP | cytosol | 2.3.1.85, 2.3.1.86, 2.3.1.179, 2.3.1.180, 2.3.1.41 | (bin7.fa_assembly.RAST.CDS.886 and bin7.fa_assembly.RAST.CDS.886_mRNA) or (bin7.fa_assembly.RAST.CDS.1757_mRNA and bin7.fa_assembly.RAST.CDS.1757) | -
(3R)-3-Hydroxyoctanoyl-[acyl-carrier-protein]:NADP+ oxidoreductase | NADP + (R)-3-Hydroxyoctanoyl-[acyl-carrier protein] <-> NADPH + H+ + 3-oxooctanoyl-acp | cytosol | 2.3.1.85, 2.3.1.86, 1.1.1.100 | (bin7.fa_assembly.RAST.CDS.656_mRNA and bin7.fa_assembly.RAST.CDS.1784_mRNA and bin7.fa_assembly.RAST.CDS.1784 and bin7.fa_assembly.RAST.CDS.656) or bin7.fa_assembly.RAST.CDS.1758 | -
FabH | Acetyl-CoA + Malonyl-acyl-carrierprotein- -> CoA + CO2 + Acetoacetyl-ACP | cytosol | 2.3.1.180 | bin7.fa_assembly.RAST.CDS.886 | -
Decanoyl-[acyl-carrier protein]:malonyl-[acyl-carrier-protein] C-acyltransferase (decarboxylating) | Decanoyl-ACP + Malonyl-acyl-carrierprotein- -> CO2 + 3-oxododecanoyl-acp + ACP | cytosol | 2.3.1.85, 2.3.1.86, 2.3.1.179, 2.3.1.180, 2.3.1.41 | (bin7.fa_assembly.RAST.CDS.886 and bin7.fa_assembly.RAST.CDS.886_mRNA) or (bin7.fa_assembly.RAST.CDS.1757_mRNA and bin7.fa_assembly.RAST.CDS.1757) | -
(3R)-3-Hydroxydodecanoyl-[acyl-carrier-protein]:NADP+ oxidoreductase | NADP + D-3-Hydroxydodecanoyl-[acp] <-> NADPH + 3-oxododecanoyl-acp | cytosol | 2.3.1.85, 2.3.1.86, 1.1.1.100 | (bin7.fa_assembly.RAST.CDS.656_mRNA and bin7.fa_assembly.RAST.CDS.1784_mRNA and bin7.fa_assembly.RAST.CDS.1784 and bin7.fa_assembly.RAST.CDS.656) or bin7.fa_assembly.RAST.CDS.1758 | -
Tetradecanoyl-[acyl-carrier protein]:malonyl-[acyl-carrier-protein] C-acyltransferase (decarboxylating) | Myristoyl-ACP + Malonyl-acyl-carrierprotein- -> CO2 + 3-oxohexadecanoyl-acp + ACP | cytosol | 2.3.1.85, 2.3.1.86, 2.3.1.179, 2.3.1.180, 2.3.1.41 | (bin7.fa_assembly.RAST.CDS.886 and bin7.fa_assembly.RAST.CDS.886_mRNA) or (bin7.fa_assembly.RAST.CDS.1757_mRNA and bin7.fa_assembly.RAST.CDS.1757) | -
(3R)-3-Hydroxypalmitoyl-[acyl-carrier-protein]:NADP+ oxidoreductase | NADP + R-3-hydroxypalmitoyl-acyl-carrierprotein- <-> NADPH + 3-oxohexadecanoyl-acp | cytosol | 2.3.1.85, 2.3.1.86, 1.1.1.100 | (bin7.fa_assembly.RAST.CDS.656_mRNA and bin7.fa_assembly.RAST.CDS.1784_mRNA and bin7.fa_assembly.RAST.CDS.1784 and bin7.fa_assembly.RAST.CDS.656) or bin7.fa_assembly.RAST.CDS.1758 | -
Octanoyl-[acyl-carrier protein]:malonyl-[acyl-carrier-protein] C-acyltransferase (decarboxylating) | Octanoyl-ACP + Malonyl-acyl-carrierprotein- -> CO2 + 3-oxodecanoyl-acp + ACP | cytosol | 2.3.1.85, 2.3.1.86, 2.3.1.179, 2.3.1.180, 2.3.1.41 | (bin7.fa_assembly.RAST.CDS.886 and bin7.fa_assembly.RAST.CDS.886_mRNA) or (bin7.fa_assembly.RAST.CDS.1757_mRNA and bin7.fa_assembly.RAST.CDS.1757) | -
(3R)-3-Hydroxydecanoyl-[acyl-carrier-protein]:NADP+ oxidoreductase | NADP + (R)-3-Hydroxydecanoyl-[acyl-carrier protein] <-> NADPH + H+ + 3-oxodecanoyl-acp | cytosol | 2.3.1.85, 2.3.1.86, 1.1.1.100 | (bin7.fa_assembly.RAST.CDS.656_mRNA and bin7.fa_assembly.RAST.CDS.1784_mRNA and bin7.fa_assembly.RAST.CDS.1784 and bin7.fa_assembly.RAST.CDS.656) or bin7.fa_assembly.RAST.CDS.1758 | -
fatty-acyl-ACP synthase (n-C18:0ACP), mitochondrial | 2 NADPH + 2 H+ + Malonyl-acyl-carrierprotein- + Palmitoyl-ACP -> H2O + 2 NADP + CO2 + ACP + Octadecanoyl-ACP | cytosol | - | - | -
Decanoyl-[acyl-carrier protein]:malonyl-CoA C-acyltransferase(decarboxylating, oxoacyl- and enoyl-reducing) | NADH + 2 H+ + (2E)-Decenoyl-[acp] -> NAD + Decanoyl-ACP | cytosol | 2.3.1.86, 1.3.1.9 | bin7.fa_assembly.RAST.CDS.884 | -
Butyryl-[acyl-carrier protein]:malonyl-CoA C-acyltransferase(decarboxylating, oxoacyl- and enoyl-reducing) | NADH + 2 H+ + But-2-enoyl-[acyl-carrier protein] -> NAD + Butyryl-ACP | cytosol | 2.3.1.86, 1.3.1.9 | bin7.fa_assembly.RAST.CDS.884 | -
Octanoyl-[acyl-carrier protein]:malonyl-CoA C-acyltransferase(decarboxylating, oxoacyl- and enoyl-reducing) | NADH + H+ + (2E)-Octenoyl-[acp] -> NAD + Octanoyl-ACP | cytosol | 2.3.1.86, 1.3.1.9 | bin7.fa_assembly.RAST.CDS.884 | -
Palmitate:CoA ligase (AMP-forming) | ATP + CoA + Palmitate -> PPi + AMP + H+ + Palmitoyl-CoA | cytosol | 6.2.1.3 | bin7.fa_assembly.RAST.CDS.612_mRNA and bin7.fa_assembly.RAST.CDS.612 and bin7.fa_assembly.RAST.CDS.361_mRNA and bin7.fa_assembly.RAST.CDS.361 | -
Acetyl-CoA:carbon-dioxide ligase (ADP-forming) | ATP + Acetyl-CoA + H2CO3 -> ADP + Phosphate + H+ + Malonyl-CoA | cytosol | 6.4.1.2 | bin7.fa_assembly.RAST.CDS.1200 or bin7.fa_assembly.RAST.CDS.1200 | -
Hexadecanoyl-[acyl-carrier protein]:malonyl-CoA C-acyltransferase(decarboxylating, oxoacyl- and enoyl-reducing) | NADH + H+ + (2E)-Hexadecenoyl-[acp] -> NAD + hexadecanoyl-acp | cytosol | 2.3.1.86, 1.3.1.9 | bin7.fa_assembly.RAST.CDS.884 | -
Tetradecanoyl-[acyl-carrier protein]:malonyl-CoA C-acyltransferase(decarboxylating, oxoacyl- and enoyl-reducing) | NADH + 2 H+ + (2E)-Tetradecenoyl-[acp] -> NAD + Myristoyl-ACP | cytosol | 2.3.1.86, 1.3.1.9 | bin7.fa_assembly.RAST.CDS.884 | -
Hexanoyl-[acyl-carrier protein]:malonyl-CoA C-acyltransferase(decarboxylating, oxoacyl- and enoyl-reducing) | NADH + H+ + (2E)-Hexenoyl-[acp] -> NAD + Hexanoyl-ACP | cytosol | 2.3.1.86, 1.3.1.9 | bin7.fa_assembly.RAST.CDS.884 | -

Subsystem: Fatty acid biosynthesis